Purine metabolism in an organism or community that the file does not name
Subsystem of Carnobacterium_0 (cgj-tang/MAMBO_MCMC_run), a genome-scale metabolic model of an organism or community that the file does not name. It holds 45 reactions and 28 genes.
The model file names no subsystems; reactions are grouped by the subsystem or pathway that their identifiers have in BiGG, VMH, KEGG or MetaCyc, so a group may be only a fragment of its pathway.

1. Ribonucleotide reductase: ATP (rxn05232_c0), EC 1.17.4.2
   ATP + trdrd -> H2O + dATP + trdox  (cytosol_0)
   Genes: kb|g.924.peg.1845

2. ATP:nucleoside-diphosphate phosphatransferase (rxn00839_c0), EC 2.7.4.6
   ATP + dADP <-> ADP + dATP  (cytosol_0)
   Genes: kb|g.924.peg.334

3. Deoxyadenosine aminohydrolase (rxn01858_c0), EC 3.5.4.4
   H2O + H+ + Deoxyadenosine -> NH3 + Deoxyinosine  (cytosol_0)
   Genes: kb|g.924.peg.1523

4. Deoxyinosine:orthophosphate ribosyltransferase (rxn01985_c0), EC 2.4.2.1, 2.4.2.4
   Phosphate + H+ + Deoxyinosine <-> HYXN + deoxyribose-1-phosphate  (cytosol_0)
   Genes: (kb|g.924.peg.1327) or (kb|g.924.peg.362)

5. IMP:pyrophosphate phosphoribosyltransferase (rxn00836_c0), EC 2.4.2.8
   PRPP + HYXN -> PPi + IMP  (cytosol_0)
   Genes: kb|g.924.peg.219

6. IMP:NAD+ oxidoreductase (rxn00834_c0), EC 1.1.1.205
   H2O + NAD + IMP <-> NADH + H+ + XMP  (cytosol_0)
   Genes: kb|g.924.peg.124

7. Xanthosine-5'-phosphate:L-glutamine amido-ligase (AMP-forming) (rxn00917_c0), EC 6.3.5.2
   H2O + ATP + L-Glutamine + XMP -> PPi + AMP + L-Glutamate + H+ + GMP  (cytosol_0)
   Genes: kb|g.924.peg.932

8. ATP:(d)GMP phosphotransferase (rxn00239_c0), EC 2.7.4.8
   ATP + GMP <-> ADP + GDP  (cytosol_0)
   Genes: kb|g.924.peg.215

9. NADH:guanosine-5'-phosphate oxidoreductase(deaminating) (rxn00837_c0), EC 1.6.6.8, 1.7.1.7
   NADPH + 2 H+ + GMP -> NADP + NH3 + IMP  (cytosol_0)
   Genes: kb|g.924.peg.754

10. IMP:L-aspartate ligase (GDP-forming) (rxn00838_c0), EC 6.3.4.4
   GTP + L-Aspartate + IMP -> Phosphate + GDP + 2 H+ + Adenylosuccinate  (cytosol_0)
   Genes: kb|g.924.peg.302

11. N6-(1,2-Dicarboxyethyl)AMP AMP-lyase (rxn00800_c0), EC 4.3.2.2
   Adenylosuccinate <-> AMP + Fumarate  (cytosol_0)
   Genes: kb|g.924.peg.1029

12. 1-(5'-Phosphoribosyl)-5-amino-4-(N-succinocarboxamide)-imidazole (rxn03136_c0), EC 4.3.2.2
   SAICAR <-> Fumarate + AICAR  (cytosol_0)
   Genes: kb|g.924.peg.1029

13. inosine:orthophosphate ribosyltransferase (rxn01358_c0), EC 2.4.2.1, 2.4.2.15
   Phosphate + H+ + Inosine <-> HYXN + Ribose 1-phosphate  (cytosol_0)
   Genes: (kb|g.924.peg.1327) or (kb|g.924.peg.362)

14. Adenine aminohydrolase (rxn00926_c0), EC 3.5.4.2
   H2O + H+ + Adenine <-> NH3 + HYXN  (cytosol_0)
   Genes: kb|g.924.peg.1637

15. Xanthosine:orthophosphate ribosyltransferase (rxn01649_c0), EC 2.4.2.-, 2.4.2.1
   Phosphate + H+ + Xanthosine <-> XAN + Ribose 1-phosphate  (cytosol_0)
   Genes: (kb|g.924.peg.1327) or (kb|g.924.peg.362)

16. XMP:pyrophosphate phosphoribosyltransferase (rxn01544_c0), EC 2.4.2.22, 2.4.2.8
   PRPP + XAN -> PPi + XMP  (cytosol_0)
   Genes: kb|g.924.peg.219

17. Adenosine:orthophosphate ribosyltransferase (rxn01138_c0), EC 2.4.2.1
   Phosphate + H+ + Adenosine <-> Adenine + Ribose 1-phosphate  (cytosol_0)
   Genes: (kb|g.924.peg.1327) or (kb|g.924.peg.362)

18. AMP:pyrophosphate phosphoribosyltransferase (rxn00139_c0), EC 2.4.2.7, 2.4.2.8
   PRPP + Adenine -> PPi + AMP  (cytosol_0)
   Genes: kb|g.924.peg.28

19. Deoxyadenosine:orthophosphate ribosyltransferase (rxn01859_c0), EC 2.4.2.1
   Phosphate + H+ + Deoxyadenosine <-> Adenine + deoxyribose-1-phosphate  (cytosol_0)
   Genes: (kb|g.924.peg.1327) or (kb|g.924.peg.362)

20. Deoxyguanosine:orthophosphate ribosyltransferase (rxn01446_c0), EC 2.4.2.1, 2.4.2.4
   Phosphate + H+ + Deoxyguanosine <-> Guanine + deoxyribose-1-phosphate  (cytosol_0)
   Genes: (kb|g.924.peg.1327) or (kb|g.924.peg.362)

21. GMP:pyrophosphate phosphoribosyltransferase (rxn00915_c0), EC 2.4.2.22, 2.4.2.7, 2.4.2.8
   PRPP + Guanine -> PPi + GMP  (cytosol_0)
   Genes: kb|g.924.peg.219

22. guanosine:orthophosphate ribosyltransferase (rxn01548_c0), EC 2.4.2.1, 2.4.2.15
   Phosphate + H+ + Guanosine <-> Guanine + Ribose 1-phosphate  (cytosol_0)
   Genes: (kb|g.924.peg.1327) or (kb|g.924.peg.362)

23. ATP:deoxyadenosine 5'-phosphotransferase (rxn01508_c0), EC 2.7.1.76
   ATP + Deoxyadenosine <-> ADP + dAMP  (cytosol_0)
   Genes: ((kb|g.924.peg.1150) or (kb|g.924.peg.1403)) and ((kb|g.924.peg.1150) or (kb|g.924.peg.1403))

24. ATP:AMP phosphotransferase (rxn01127_c0), EC 2.7.4.11, 2.7.4.3
   ATP + dAMP <-> ADP + dADP  (cytosol_0)
   Genes: kb|g.924.peg.1753

25. ATP:GTP 3'-pyrophosphotransferase (rxn00303_c0), EC 2.7.6.5
   ATP + GTP <-> AMP + Guanosine 5'-triphosphate,3'-diphosphate  (cytosol_0)
   Genes: (kb|g.924.peg.163) or (kb|g.924.peg.488)

26. Ribonucleotide reductase: ADP (rxn05231_c0), EC 1.17.4.1
   ADP + trdrd -> H2O + dADP + trdox  (cytosol_0)
   Genes: (kb|g.924.peg.975) and (kb|g.924.peg.591) and (kb|g.924.peg.918)

27. Adenosine aminohydrolase (rxn01137_c0), EC 3.5.4.4
   H2O + H+ + Adenosine -> NH3 + Inosine  (cytosol_0)
   Genes: kb|g.924.peg.1523

28. 2',3'-Cyclic AMP 3'-nucleotidohydrolase (rxn02521_c0), EC 3.1.4.16
   H2O + 2',3'-Cyclic AMP -> 3'-AMP  (cytosol_0)
   Genes: kb|g.924.peg.972

29. ADPribose ribophosphohydrolase (rxn00775_c0), EC 3.6.1.-, 3.6.1.13, 3.6.1.21
   H2O + ADPribose -> AMP + ribose-5-phosphate  (cytosol_0)
   Genes: kb|g.924.peg.285

30. ATP:nucleoside-diphosphate phosphatransferase (rxn00515_c0), EC 2.7.4.6
   ATP + IDP <-> ADP + ITP  (cytosol_0)
   Genes: kb|g.924.peg.334

31. 2',3'-Cyclic GMP 3'-nucleotidohydrolase (rxn03483_c0), EC 3.1.4.16
   H2O + 2',3'-Cyclic GMP -> Gp  (cytosol_0)
   Genes: kb|g.924.peg.972

32. Ribonucleotide reductase: GTP (rxn05234_c0), EC 1.17.4.2
   GTP + trdrd -> H2O + dGTP + trdox  (cytosol_0)
   Genes: kb|g.924.peg.1845

33. dGTP triphosphohydrolase (rxn01352_c0), EC 3.1.5.1
   H2O + dGTP <-> H+ + Deoxyguanosine + Triphosphate  (cytosol_0)
   Genes: kb|g.924.peg.1640

34. ATP:deoxyguanosine 5'-phosphotransferase (rxn01444_c0), EC 2.7.1.113
   ATP + Deoxyguanosine <-> ADP + dGMP  (cytosol_0)
   Genes: ((kb|g.924.peg.1150) or (kb|g.924.peg.1403)) and ((kb|g.924.peg.1150) or (kb|g.924.peg.1403))

35. ATP:(d)GMP phosphotransferase (rxn01509_c0), EC 2.7.4.12, 2.7.4.8
   ATP + dGMP <-> ADP + dGDP  (cytosol_0)
   Genes: kb|g.924.peg.215

36. ATP:nucleoside-diphosphate phosphatransferase (rxn01353_c0), EC 2.7.4.6
   ATP + dGDP <-> ADP + dGTP  (cytosol_0)
   Genes: kb|g.924.peg.334

37. ATP:AMP phosphotransferase (rxn00097_c0), EC 2.7.4.3
   ATP + AMP <-> 2 ADP  (cytosol_0)
   Genes: kb|g.924.peg.1753

38. 1-(5-Phospho-D-ribosyl)-5-amino-4-imidazolecarboxylate carboxy-lyase (rxn02938_c0), EC 4.1.1.21
   H+ + 5'-Phosphoribosyl-4-carboxy-5-aminoimidazole -> CO2 + AIR  (cytosol_0)
   Genes: kb|g.924.peg.1442

39. Ribonucleotide reductase: GDP (rxn05233_c0), EC 1.17.4.1
   GDP + trdrd -> H2O + dGDP + trdox  (cytosol_0)
   Genes: (kb|g.924.peg.975) and (kb|g.924.peg.591) and (kb|g.924.peg.918)

40. ATP pyrophosphate-lyase (cyclizing) (rxn00065_c0), EC 4.6.1.1
   ATP -> PPi + cAMP  (cytosol_0)
   Genes: kb|g.924.peg.910

41. ATP:nucleoside-diphosphate phosphatransferase (rxn00237_c0), EC 2.7.4.6
   ATP + GDP <-> ADP + GTP  (cytosol_0)
   Genes: kb|g.924.peg.334

42. ATP:carbamate phosphotransferase (rxn00114_c0), EC 2.7.2.2
   ATP + CO2 + NH3 <-> ADP + H+ + Carbamoylphosphate  (cytosol_0)
   Genes: kb|g.924.peg.1489

43. ATP phosphohydrolase (protein-secreting) (rxn00062_c0), EC 3.6.1.15, 3.6.1.3, 3.6.1.5
   H2O + ATP -> ADP + Phosphate + H+  (cytosol_0)
   Genes: unknown gene

44. rxn04457 (rxn04457_c0)
   H+ + 5-Hydroxy-2-oxo-4-ureido-2,5-dihydro-1H-imidazole-5-carboxylate -> CO2 + (R)-Allantoin  (cytosol_0)
   Genes: unknown gene

45. rxn04456 (rxn04456_c0), EC 4.1.1.-
   H+ + 5-Hydroxy-2-oxo-4-ureido-2,5-dihydro-1H-imidazole-5-carboxylate -> CO2 + Allantoin  (cytosol_0)
   Genes: unknown gene

Genes: kb|g.924.peg.1327, kb|g.924.peg.362, kb|g.924.peg.1845, kb|g.924.peg.1523, kb|g.924.peg.219, kb|g.924.peg.334, kb|g.924.peg.1150, kb|g.924.peg.1403, kb|g.924.peg.163, kb|g.924.peg.488, kb|g.924.peg.975, kb|g.924.peg.591, kb|g.924.peg.918, kb|g.924.peg.1753, kb|g.924.peg.215, kb|g.924.peg.1029, kb|g.924.peg.972, kb|g.924.peg.285, kb|g.924.peg.932, kb|g.924.peg.124, kb|g.924.peg.1637, kb|g.924.peg.754, kb|g.924.peg.1442, kb|g.924.peg.28, kb|g.924.peg.302, kb|g.924.peg.910, kb|g.924.peg.1640, kb|g.924.peg.1489